One subsystem of AGORA2 Escherichia coli O104 H4 str 2009EL 2071, a genome-scale metabolic model of Escherichia coli O104 H4 str 2009EL 2071, version 2.01: 31 reactions and 32 genes.

- phosphate + Sucrose <-> D-Fructose + D-Glucose 1-phosphate in the cytosol. Glucosyltransferase IV, reversible (EC 2.4.1.-), encoded by WP_000810500.1. MetaNetX MNXR79288.
- D-Arabinose 5-phosphate + H2O + Phosphoenolpyruvate <-> 3-Deoxy-D-manno-octulosonate 8-phosphate + phosphate in the cytosol. 3-deoxy-D-manno-octulosonic-acid 8-phosphate synthease, reversible (EC 2.5.1.55), encoded by O3O_RS15125. MetaNetX MNXR3176.
- H2O + 3-Deoxy-D-manno-octulosonate 8-phosphate -> 3-Deoxy-D-manno-2-octulosonate + phosphate in the cytosol. 3-deoxy-manno-octulosonate-8-phosphatase (EC 3.1.3.45), encoded by O3O_RS03025. MetaNetX MNXR3175.
- CTP + 3-Deoxy-D-manno-2-octulosonate -> CMP-3-deoxy-D-manno-octulosonate + Diphosphate in the cytosol. 3-deoxy-manno-octulosonate cytidylyltransferase (EC 2.7.7.38), encoded by (O3O_RS17795 or WP_000011590.1) or (O3O_RS13920 or O3O_RS21840 or WP_000922446.1). MetaNetX MNXR69298.
- CMP-3-deoxy-D-manno-octulosonate + KDO-lipid IV(A) <-> CMP + H+ + KDO(2)-lipid IV(A) in the cytosol. 3-deoxy-D-manno-octulosonic acid transferase (EC 2.4.99.13), no gene assigned. MetaNetX MNXR3620.
- Dodecanoyl-ACP (n-C12:0ACP) + KDO(2)-lipid IV(A) -> acyl carrier protein + KDO(2)-lipid IV(A) with laurate in the cytosol. Endotoxin Synthesis (lauroyl transferase) (EC 2.3.1.-), encoded by O3O_RS11065 or O3O_RS07730 or O3O_RS16195 or O3O_RS23310 or WP_000183365.1. MetaNetX MNXR37169.
- KDO(2)-lipid IV(A) with laurate + Myristoyl-ACP (n-C14:0ACP) -> acyl carrier protein + KDO(2)-lipid (A) in the cytosol. Endotoxin Synthesis (myristoyl transferase) (EC 2.3.1.-), no gene assigned. MetaNetX MNXR26675.
- ADP-L-glycero-D-manno-heptose + KDO(2)-lipid (A) -> ADP + H+ + heptosyl-kdo2-lipidA in the cytosol. heptosyltransferase I (LPS core synthesis) (EC 2.4.1.-), encoded by O3O_RS00680. MetaNetX MNXR2941.
- ADP-L-glycero-D-manno-heptose + heptosyl-kdo2-lipidA -> ADP + H+ + heptosyl-heptosyl-kdo2-lipidA in the cytosol. heptosyltransferase II (LPS core synthesis) (EC 2.4.1.-), encoded by O3O_RS00685. MetaNetX MNXR2942.
- ATP + heptosyl-heptosyl-kdo2-lipidA -> ADP + H+ + phospho-heptosyl-heptosyl-kdo2-lipidA in the cytosol. LPS heptose kinase I (LPS core synthesis) (EC 2.7.1.166), encoded by O3O_RS00650. MetaNetX MNXR69227.
- ADP-L-glycero-D-manno-heptose + phospho-heptosyl-heptosyl-kdo2-lipidA -> ADP + H+ + heptosyl-phospho-heptosyl-heptosyl-kdo2-lipidA in the cytosol. heptosyltransferase III (LPS core synthesis) (EC 2.4.1.-), encoded by O3O_RS00640. MetaNetX MNXR83108.
- ATP + heptosyl-phospho-heptosyl-heptosyl-kdo2-lipidA -> ADP + H+ + phospho-heptosyl-phospho-heptosyl-heptosyl-kdo2-lipidA in the cytosol. LPS heptose kinase II (LPS core synthesis) (EC 2.7.1.167), encoded by O3O_RS00660. MetaNetX MNXR69228.
- CMP-3-deoxy-D-manno-octulosonate + phospho-heptosyl-phospho-heptosyl-heptosyl-kdo2-lipidA -> CMP + H+ + kdo-phospho-heptosyl-phospho-heptosyl-heptosyl-kdo2-lipidA in the cytosol. 3-deoxy-D-manno-octulosonic acid transferase III (LPS core biosynthesis) (EC 2.4.99.12), no gene assigned. MetaNetX MNXR69478.
- dTDP-L-rhamnose + kdo-phospho-heptosyl-phospho-heptosyl-heptosyl-kdo2-lipidA -> dTDP + H+ + inner core oligosaccharide lipid A (E coli) in the cytosol. rhamnosyltransferase I (LPS core biosynthesis) (EC 2.4.1.-), no gene assigned. MetaNetX MNXR94267.
- inner core oligosaccharide lipid A (E coli) + UDPglucose -> glucosyl-inner core oligosaccharide lipid A + H+ + UDP in the cytosol. glucosyltransferase I (LPS core synthesis) (EC 2.4.1.-), encoded by O3O_RS00645. MetaNetX MNXR94192.
- glucosyl-inner core oligosaccharide lipid A + UDPglucose -> galactosyl-glucosyl-inner core oligosaccharide lipid A + H+ + UDP in the cytosol. galactosyltransferase I (LPS core synthesis) (EC 2.4.1.-), no gene assigned. MetaNetX MNXR69104.
- galactosyl-glucosyl-inner core oligosaccharide lipid A + UDPglucose -> glucosyl-galactosyl-glucosyl-inner core oligosaccharide lipid A + H+ + UDP in the cytosol. glucosyltransferase II (LPS core synthesis) (EC 2.4.1.-), encoded by O3O_RS00655. MetaNetX MNXR69158.
- glucosyl-galactosyl-glucosyl-inner core oligosaccharide lipid A + UDPglucose -> glucosyl-glucosyl-galactosyl-glucosyl-inner core oligosaccharide lipid A + H+ + UDP in the cytosol. glucosyltransferase III (LPS core synthesis) (EC 2.4.1.-), no gene assigned. MetaNetX MNXR69159.
- ADP-L-glycero-D-manno-heptose + glucosyl-glucosyl-galactosyl-glucosyl-inner core oligosaccharide lipid A -> ADP + core oligosaccharide lipid A + H+ in the cytosol. heptosyltransferase IV (LPS core synthesis) (EC 2.4.1.56), encoded by O3O_RS00670. MetaNetX MNXR83109.
- CMP-3-deoxy-D-manno-octulosonate + 2,3,23-Tetrakis(beta-hydroxymyristoyl)-D-glucosaminyl-1,6-beta-D-glucosamine 1,4-bisphosphate -> CMP + H+ + KDO-lipid IV(A) in the cytosol. 3-deoxy-D-manno-octulosonic acid transferase (EC 2.4.99.12), no gene assigned. MetaNetX MNXR3619.
- Sedoheptulose 7-phosphate <-> D-Glycero-D-manno-heptose 7-phosphate in the cytosol. sedoheptulose 7-phosphate isomerase (reversible) (EC 5.3.1.-), no gene assigned. MetaNetX MNXR19002.
- ATP + D-Glycero-D-manno-heptose 7-phosphate -> ADP + D-Glycero-D-manno-heptose 1,7-bisphosphate + H+ in the cytosol. D-glycero-D-manno-heptose 7-phosphate kinase (EC 2.7.1.167, 2.7.7.70), no gene assigned. MetaNetX MNXR58824.
- D-Glycero-D-manno-heptose 1,7-bisphosphate + H2O -> D-Glycero-D-manno-heptose 1-phosphate + phosphate in the cytosol. D-glycero-D-manno-heptose 1,7-bisphosphate phosphatase (EC 3.1.3.82, 3.1.3.83), encoded by O3O_RS21700 or WP_001299673.1. MetaNetX MNXR2786.
- ATP + D-Glycero-D-manno-heptose 1-phosphate + H+ -> ADP-D-glycero-D-manno-heptose + Diphosphate in the cytosol. D-glycero-D-manno-hepose 1-phosphate adenyltransferase (EC 2.7.1.167, 2.7.7.70), no gene assigned. MetaNetX MNXR74523.
- ADP-D-glycero-D-manno-heptose -> ADP-L-glycero-D-manno-heptose in the cytosol. ADP-D-glycero-D-manno-heptose epimerase (EC 5.1.3.20), encoded by O3O_RS00690. MetaNetX MNXR74422.
- dTDP-4-dehydro-6-deoxy-L-mannose(2-) + H+ + NADPH <-> dTDP-L-rhamnose + NADP+ in the cytosol. dTDP-4-dehydrorhamnose reductase, reversible (EC 1.1.1.133), no gene assigned. MetaNetX MNXR69950.
- H2O + UDP-3-O-(3-hydroxytetradecanoyl)-N-acetylglucosamine -> Acetate + UDP-3-O-(3-hydroxytetradecanoyl)-D-glucosamine in the cytosol. UDP-3-O-acetylglucosamine deacetylase (EC 3.5.1.108), encoded by WP_000595482.1 or O3O_RS22230. MetaNetX MNXR56025.
- (R)-3-Hydroxytetradecanoyl-[acyl-carrier protein] + UDP-3-O-(3-hydroxytetradecanoyl)-D-glucosamine -> acyl carrier protein + H+ + UDP-2,3-bis(3-hydroxytetradecanoyl)glucosamine in the cytosol. UDP-3-O-(3-hydroxymyristoyl)glucosamine acyltransferase (EC 2.3.1.191), encoded by O3O_RS21820. MetaNetX MNXR38093.
- 2,3-Bis(3-hydroxytetradecanoyl)-beta-D-glucosaminyl 1-phosphate + UDP-2,3-bis(3-hydroxytetradecanoyl)glucosamine -> H+ + Lipid A Disaccharide + UDP in the cytosol. Lipid A disaccaride synthase (EC 2.4.1.182), encoded by O3O_RS21805 or WP_000139667.1. MetaNetX MNXR55674.
- ATP + Lipid A Disaccharide -> ADP + H+ + 2,3,23-Tetrakis(beta-hydroxymyristoyl)-D-glucosaminyl-1,6-beta-D-glucosamine 1,4-bisphosphate in the cytosol. Tetraacyldisaccharide 4kinase (EC 2.7.1.130), encoded by O3O_RS17810 or WP_000570540.1. MetaNetX MNXR5010.
- H2O + UDP-2,3-bis(3-hydroxytetradecanoyl)glucosamine -> 2 H+ + 2,3-Bis(3-hydroxytetradecanoyl)-beta-D-glucosaminyl 1-phosphate + UMP in the cytosol. UDP-sugar hydrolase (EC 3.6.1.45), encoded by O3O_RS20050. MetaNetX MNXR5314.

Subsystem: Lipopolysaccharide biosynthesis